MetaCyc:GDP-mannose biosynthesis in an organism or community that the file does not name
Subsystem of Model Exported from COBRA Toolbox (emilpaulitz/PCM), a genome-scale metabolic model of an organism or community that the file does not name. It holds 7 reactions and 1 gene.

- 2 H+, proton + D-Mannose 6-phosphate + 0.447296 prot_standard => D-Fructose 6-phosphate in the chloroplast. D-mannose-6-phosphate aldose-ketose-isomerase (EC 5.3.1.8), no gene assigned. Evidence and GPR from Uniprot or BRENDA
- D-Fructose 6-phosphate + 0.447296 prot_standard => 2 H+, proton + D-Mannose 6-phosphate in the chloroplast. D-mannose-6-phosphate aldose-ketose-isomerase (reversible) (EC 5.3.1.8), no gene assigned. Evidence and GPR from Uniprot or BRENDA
- H+, proton + D-Mannose 1-phosphate + Guanosine triphosphate + 0.447296 prot_standard => Diphosphate, Pyrophosphate + GDP-mannose in the chloroplast. GTP:alpha-D-mannose-1-phosphate guanylyltransferase (EC 2.7.7.13), no gene assigned. Imported from aragem model, gpr from Uniprot
- 2 H+, proton + D-Mannose 6-phosphate + 0.447296 prot_standard => D-Mannose 1-phosphate in the chloroplast. D-mannose 6-phosphate 1,6-phosphomutase (EC 5.4.2.8), no gene assigned. Evidence and GPR from Uniprot or BRENDA
- D-Mannose 1-phosphate + 0.447296 prot_standard => 2 H+, proton + D-Mannose 6-phosphate in the chloroplast. D-mannose 6-phosphate 1,6-phosphomutase (reversible) (EC 5.4.2.8), no gene assigned. Evidence and GPR from Uniprot or BRENDA
- D-Fructose 6-phosphate + 0.0239154 prot_G01177 => alpha-D-Glucose 6-phosphate in the chloroplast. alpha-D-Glucose 6-phosphate ketol-isomerase (reversible) (EC 5.3.1.9), encoded by ATws_4_4G31790.
- alpha-D-Glucose 6-phosphate + 0.00466817 prot_G01177 => D-Fructose 6-phosphate in the chloroplast. alpha-D-Glucose 6-phosphate ketol-isomerase (EC 5.3.1.9), encoded by ATws_4_4G31790.